Biotin metabolism - Escherichia coli clone D i14
KEGG pathway elc00780
Organism: Escherichia coli clone D i14 (Prokaryotes > Bacteria > Enterobacteria > Escherichia)
Genes are placed on KEGG's reference pathway by orthology. The organism may not use every step.
Class: Metabolism > Metabolism of cofactors and vitamins

[Pimeloyl-ACP biosynthesis, BioC-BioH pathway, malonyl-ACP => pimeloyl-ACP (module M00572, complete in this genome)]
1) Malonyl-[acyl-carrier protein] => Malonyl-[acp] methyl ester. S-Adenosyl-L-methionine + Malonyl-[acyl-carrier protein] <=> S-Adenosyl-L-homocysteine + Malonyl-[acp] methyl ester (R09543, EC 2.1.1.197). Catalysed by malonyl-CoA O-methyltransferase: bioC (i14_0823).
2) Malonyl-[acp] methyl ester => 3-Ketoglutaryl-[acp] methyl ester. Malonyl-[acp] methyl ester + Malonyl-[acyl-carrier protein] <=> 3-Ketoglutaryl-[acp] methyl ester + CO2 + Acyl-carrier protein (R10115, EC 2.3.1.179, 2.3.1.41). Catalysed by 3-oxoacyl-[acyl-carrier-protein] synthase I: i14_1082, fabB (i14_2666); 3-oxoacyl-[acyl-carrier-protein] synthase II: i14_1079, fabF (i14_1249).
3) 3-Ketoglutaryl-[acp] methyl ester => 3-Hydroxyglutaryl-[acp] methyl ester. 3-Ketoglutaryl-[acp] methyl ester + NADPH + H+ <=> 3-Hydroxyglutaryl-[acp] methyl ester + NADP+ (R10116, EC 1.1.1.100). Catalysed by 3-oxoacyl-[acyl-carrier protein] reductase: fabG (i14_1080), i14_1247.
4) 3-Hydroxyglutaryl-[acp] methyl ester => Enoylglutaryl-[acp] methyl ester. 3-Hydroxyglutaryl-[acp] methyl ester <=> Enoylglutaryl-[acp] methyl ester + H2O (R10117, EC 4.2.1.59). Catalysed by 3-hydroxyacyl-[acyl-carrier-protein] dehydratase: fabZ (i14_0200).
5) Enoylglutaryl-[acp] methyl ester => Glutaryl-[acp] methyl ester. Enoylglutaryl-[acp] methyl ester + NADPH + H+ <=> Glutaryl-[acp] methyl ester + NADP+ (R10118, EC 1.3.1.10). Catalysed by enoyl-[acyl-carrier protein] reductase I: fabI (i14_1589).
6) Glutaryl-[acp] methyl ester => 3-Ketopimeloyl-[acp] methyl ester. Glutaryl-[acp] methyl ester + Malonyl-[acyl-carrier protein] <=> 3-Ketopimeloyl-[acp] methyl ester + CO2 + Acyl-carrier protein (R10119, EC 2.3.1.179, 2.3.1.41). Catalysed by 3-oxoacyl-[acyl-carrier-protein] synthase I: i14_1082, fabB; 3-oxoacyl-[acyl-carrier-protein] synthase II: i14_1079, fabF.
7) 3-Ketopimeloyl-[acp] methyl ester => 3-Hydroxypimeloyl-[acp] methyl ester. 3-Ketopimeloyl-[acp] methyl ester + NADPH + H+ <=> 3-Hydroxypimeloyl-[acp] methyl ester + NADP+ (R10120, EC 1.1.1.100). Catalysed by 3-oxoacyl-[acyl-carrier protein] reductase: fabG, i14_1247.
8) 3-Hydroxypimeloyl-[acp] methyl ester => Enoylpimeloyl-[acp] methyl ester. 3-Hydroxypimeloyl-[acp] methyl ester <=> Enoylpimeloyl-[acp] methyl ester + H2O (R10121, EC 4.2.1.59). Catalysed by 3-hydroxyacyl-[acyl-carrier-protein] dehydratase: fabZ.
9) Enoylpimeloyl-[acp] methyl ester => Pimeloyl-[acyl-carrier protein] methyl ester. Enoylpimeloyl-[acp] methyl ester + NADPH + H+ <=> Pimeloyl-[acyl-carrier protein] methyl ester + NADP+ (R10122, EC 1.3.1.10). Catalysed by enoyl-[acyl-carrier protein] reductase I: fabI.
10) Pimeloyl-[acyl-carrier protein] methyl ester => Pimeloyl-[acyl-carrier protein]. Pimeloyl-[acyl-carrier protein] methyl ester + H2O <=> Pimeloyl-[acyl-carrier protein] + Methanol (R09725, EC 3.1.1.85). Catalysed by pimeloyl-[acyl-carrier protein] methyl ester esterase: bioH (i14_3860).

[Biotin biosynthesis, pimeloyl-ACP/CoA => biotin (module M00123, complete in this genome)]
1) Pimeloyl-[acyl-carrier protein] => 8-Amino-7-oxononanoate. Pimeloyl-[acyl-carrier protein] + L-Alanine <=> 8-Amino-7-oxononanoate + Acyl-carrier protein + CO2 (R10124, EC 2.3.1.47). Catalysed by 8-amino-7-oxononanoate synthase: bioF (i14_0822).
2) New starting compound: Pimeloyl-CoA => 8-Amino-7-oxononanoate. Pimeloyl-CoA + L-Alanine <=> 8-Amino-7-oxononanoate + CoA + CO2 (R03210, EC 2.3.1.47). Catalysed by 8-amino-7-oxononanoate synthase: bioF.
3) 8-Amino-7-oxononanoate => 7,8-Diaminononanoate. S-Adenosyl-L-methionine + 8-Amino-7-oxononanoate <=> S-Adenosyl-4-methylthio-2-oxobutanoate + 7,8-Diaminononanoate (R03231, EC 2.6.1.62). Catalysed by adenosylmethionine---8-amino-7-oxononanoate aminotransferase: bioA (i14_0820).
4) 7,8-Diaminononanoate => Dethiobiotin. ATP + 7,8-Diaminononanoate + CO2 <=> ADP + Orthophosphate + Dethiobiotin (R03182, EC 6.3.3.3). Catalysed by dethiobiotin synthetase: bioD (i14_0824), bioD (i14_1806).
5) Dethiobiotin => Biotin. Dethiobiotin + Sulfur donor + 2 S-Adenosyl-L-methionine + 2 e- + 2 H+ <=> Biotin + 2 L-Methionine + 2 5'-Deoxyadenosine (R01078, EC 2.8.1.6). Catalysed by biotin synthase: bioB (i14_0821).

[Further reactions]
* 8-Amino-7-(carboxyamino)nonanoate => Dethiobiotin. 8-Amino-7-(carboxyamino)nonanoate + ATP <=> Dethiobiotin + ADP + Orthophosphate (R12934, EC 6.3.3.3). Catalysed by dethiobiotin synthetase: bioD.
* Biotin => Biotinyl-5'-AMP. ATP + Biotin <=> Diphosphate + Biotinyl-5'-AMP (R01074, EC 6.3.4.15). Catalysed by BirA family transcriptional regulator, biotin operon repressor / biotin---[acetyl-CoA-carboxylase] ligase: birA (i14_4524).
* Biotinyl-5'-AMP => Holo-[carboxylase]. Biotinyl-5'-AMP + Apo-[carboxylase] <=> AMP + Holo-[carboxylase] (R05145, EC 6.3.4.15). Catalysed by BirA family transcriptional regulator, biotin operon repressor / biotin---[acetyl-CoA-carboxylase] ligase: birA.
* Biotin sulfoxide => Biotin. Biotin sulfoxide + NADPH + H+ <=> Biotin + NADP+ + H2O (R10127, EC 1.-.-.-). Catalysed by biotin/methionine sulfoxide reductase: bisC (i14_4037).

[Other genes on the map]
* i14_3406: hypothetical protein [K00654; EC 2.3.1.50]

[Modules complete in this genome]
* Biotin biosynthesis, pimeloyl-ACP/CoA => biotin (M00123)
* Pimeloyl-ACP biosynthesis, BioC-BioH pathway, malonyl-ACP => pimeloyl-ACP (M00572)
